Cysteine and methionine metabolism in Clostridium sp. CAG:921
Subsystem of 1262847.0 (lanl/friendlyNets), a genome-scale metabolic model of Clostridium sp. CAG:921. It holds 3 reactions and 2 genes.
The model file names no subsystems; reactions are grouped by the subsystem or pathway that their identifiers have in BiGG, VMH, KEGG or MetaCyc, so a group may be only a fragment of its pathway.

1. ATP:L-methionine S-adenosyltransferase (rxn00126_c0), EC 2.5.1.6
   L-Methionine + H2O + ATP → S-Adenosyl-L-methionine + Phosphate + PPi + H+  (cytosol)
   Genes: CCY71096.1

2. L-Serine hydro-lyase (deaminating) (rxn00426_c0), EC 4.3.1.17
   Dehydroalanine + H2O → L-Serine  (cytosol)

3. acetyl-CoA:L-serine O-acetyltransferase (rxn00423_c0), EC 2.3.1.30
   Acetyl-CoA + L-Serine → CoA + O-Acetyl-L-serine  (cytosol)
   Genes: CCY71076.1

Genes: CCY71076.1, CCY71096.1